One subsystem of KBase model GCF_000332735.1, a genome-scale metabolic model of Staphylococcus warneri SG1: 19 reactions and 22 genes.
The model file names no subsystems; reactions are grouped by the subsystem or pathway that their identifiers have in BiGG, VMH, KEGG or MetaCyc, so a group may be only a fragment of its pathway.

1. beta-D-Glucose:NAD+ 1-oxoreductase, EC 1.1.1.118, 1.1.1.47
   NAD + beta-D-Glucose <=> NADH + H+ + Gluconolactone  (cytosol)
   Genes: A284_RS15625
   KEGG R01520

2. beta-D-Glucose:NADP+ 1-oxoreductase, EC 1.1.1.119, 1.1.1.47
   NADP + beta-D-Glucose <=> NADPH + H+ + Gluconolactone  (cytosol)
   Genes: A284_RS15625
   KEGG R01521

3. ATP:D-ribose 5-phosphotransferase, EC 2.7.1.15
   ATP + D-Ribose <=> ADP + H+ + ribose-5-phosphate  (cytosol)
   Genes: A284_RS12775
   KEGG R01051

4. D-ribose-5-phosphate aldose-ketose-isomerase, EC 5.3.1.6
   ribose-5-phosphate <=> D-Ribulose5-phosphate  (cytosol)
   Genes: A284_RS15200
   KEGG R01056

5. D-Ribulose-5-phosphate 3-epimerase, EC 5.1.3.1
   D-Ribulose5-phosphate <=> D-Xylulose5-phosphate  (cytosol)
   Genes: A284_RS20035
   KEGG R01529

6. Sedoheptulose-7-phosphate:D-glyceraldehyde-3-phosphate glycolaldehyde transferase, EC 2.2.1.1
   Glyceraldehyde3-phosphate + Sedoheptulose7-phosphate <=> ribose-5-phosphate + D-Xylulose5-phosphate  (cytosol)
   Genes: A284_RS19455
   KEGG R01641

7. ATP:D-ribose-5-phosphate diphosphotransferase, EC 2.7.6.1
   ATP + ribose-5-phosphate <=> AMP + H+ + PRPP  (cytosol)
   Genes: A284_RS23425
   KEGG R01049

8. D-Ribose 1,5-phosphomutase, EC 5.4.2.2, 5.4.2.7
   Ribose 1-phosphate <=> ribose-5-phosphate  (cytosol)
   Genes: A284_RS16175
   KEGG R01057

9. D-arabino-hex-3-ulose-6-phosphate formaldehyde-lyase (D-ribulose-5-phosphate-forming), EC 4.1.2.43
   Formaldehyde + D-Ribulose5-phosphate <=> D-arabino-6-Phospho-hex-3-ulose  (cytosol)
   Genes: A284_RS12935 and A284_RS24725 and A284_RS22975
   KEGG R05338

10. ATP:2-dehydro-3-deoxy-D-gluconate 6-phosphotransferase, EC 2.7.1.178, 2.7.1.45
   ATP + 2-keto-3-deoxygluconate <=> ADP + H+ + 2-Keto-3-deoxy-6-phosphogluconate  (cytosol)
   Genes: A284_RS24100
   KEGG R01541

11. 2-dehydro-3-deoxy-D-gluconate-6-phosphate D-glyceraldehyde-3-phosphate-lyase, EC 4.1.2.-, 4.1.2.14
   2-Keto-3-deoxy-6-phosphogluconate <=> Pyruvate + Glyceraldehyde3-phosphate  (cytosol)
   Genes: A284_RS24105
   KEGG R05605

12. sedoheptulose-7-phosphate:D-glyceraldehyde-3-phosphate glyceronetransferase, EC 2.2.1.2
   Glyceraldehyde3-phosphate + Sedoheptulose7-phosphate <=> D-fructose-6-phosphate + D-Erythrose4-phosphate  (cytosol)
   Genes: A284_RS17460
   KEGG R08575

13. 2-deoxy-D-ribose-5-phosphate acetaldehyde-lyase (D-glyceraldehyde-3-phosphate-forming), EC 4.1.2.4
   deoxyribose-5-phosphate <=> Acetaldehyde + Glyceraldehyde3-phosphate  (cytosol)
   Genes: A284_RS16165
   KEGG R01066

14. 2-Deoxy-D-ribose 1-phosphate 1,5-phosphomutase, EC 5.4.2.7
   deoxyribose-1-phosphate <=> deoxyribose-5-phosphate  (cytosol)
   Genes: A284_RS16175
   KEGG R02749

15. Deoxyribokinase, EC 2.7.1.15
   ADP + H+ + deoxyribose-5-phosphate <=> ATP + Thyminose  (cytosol)
   Genes: A284_RS12775
   KEGG R02750

16. ATP:D-Gluconate 6-phosphotransferase, EC 2.7.1.12
   ATP + GLCN <=> ADP + H+ + 6-Phospho-D-gluconate  (cytosol)
   Genes: A284_RS14400
   KEGG R01737

17. 6-Phospho-D-gluconate:NADP+ 2-oxidoreductase (decarboxylating), EC 1.1.1.351, 1.1.1.44
   NADP + 6-Phospho-D-gluconate => NADPH + CO2 + D-Ribulose5-phosphate  (cytosol)
   Genes: A284_RS12920 and A284_RS24735 and A284_RS18715
   KEGG R01528

18. beta-D-Glucose-6-phosphate:NADP+ 1-oxoreductase, EC 1.1.1.49
   NADP + beta-D-Glucose 6-phosphate <=> NADPH + H+ + 6-phospho-D-glucono-1-5-lactone  (cytosol)
   Genes: A284_RS18730 and A284_RS24740 and A284_RS12915
   KEGG R02736

19. 6-Phospho-D-glucono-1,5-lactone lactonohydrolase, EC 3.1.1.31
   H2O + 6-phospho-D-glucono-1-5-lactone => H+ + 6-Phospho-D-gluconate  (cytosol)
   Genes: A284_RS16790
   KEGG R02035

Genes: A284_RS15625, A284_RS24105, A284_RS15200, A284_RS12775, A284_RS24100, A284_RS20035, A284_RS12935, A284_RS24725, A284_RS22975, A284_RS16790, A284_RS17460, A284_RS16175, A284_RS16165, A284_RS23425, A284_RS12920, A284_RS24735, A284_RS18715, A284_RS19455, A284_RS14400, A284_RS18730, A284_RS24740, A284_RS12915

Subsystem: Pentose phosphate pathway